AGORA2 Salmonella enterica subsp enterica serovar Agona str 58 E 08: Vitamin B6 metabolism
Organism: Salmonella enterica subsp enterica serovar Agona str 58 E 08
15 reactions and 22 genes.

- D-Erythrose 4-phosphate + H2O + NAD+ <=> 4-Phospho-D-erythronate + 2 H+ + NADH in the cytosol. Erythrose 4-phosphate dehydrogenase (EC 1.2.1.72), encoded by (SA58_RS21545 or SA58_RS23445) or (SA58_RS07460 or WP_000218338.1). MetaNetX MNXR1822.
- 4-Phospho-D-erythronate + NAD+ <=> H+ + NADH + 2-Oxo-3-hydroxy-4-phosphobutanoate in the cytosol. Erythronate 4-phosphate (4per) dehydrogenase (EC 1.1.1.290), encoded by 1265677.3.569_3.peg. MetaNetX MNXR4160.
- L-glutamate + 2-Oxo-3-hydroxy-4-phosphobutanoate <=> 2-Oxoglutarate + O-Phospho-4-hydroxy-L-threonine in the cytosol. O-Phospho-4-hydroxy-L-threonine:2-oxoglutarate aminotransferase (EC 2.6.1.52), encoded by 1265677.3.3115.peg. MetaNetX MNXR32039.
- H2O + O-Phospho-4-hydroxy-L-threonine => 4-Hydroxy-L-threonine + phosphate in the cytosol. 4-Hydroxy-L-threonine synthase (EC 4.2.3.1), encoded by WP_000781110.1 or SA58_RS18415. MetaNetX MNXR239.
- NAD+ + O-Phospho-4-hydroxy-L-threonine <=> 2-Amino-3-oxo-4-phosphonooxybutyrate + H+ + NADH in the cytosol. NAD-dependent threonine 4-phosphate dehydrogenase (EC 1.1.1.262), encoded by 1265677.3.1107_6.peg. MetaNetX MNXR85368.
- 2-Amino-3-oxo-4-phosphonooxybutyrate + H+ => 3-Amino-2-oxopropyl phosphate + CO2 in the cytosol. 4-hydroxythreonine-4-phosphate dehydrogenase (EC 1.1.1.262), encoded by SA58_RS11825 or WP_000448751.1 or SA58_RS26775. MetaNetX MNXR85587.
- 3-Amino-2-oxopropyl phosphate + 1-deoxy-D-xylulose 5-phosphate => 2 H2O + H+ + Pyridoxine 5-phosphate + phosphate in the cytosol. pyridoxine 5-phosphate synthase (EC 2.6.99.2), encoded by 1265677.3.2189.peg. MetaNetX MNXR8716.
- O2 + Pyridoxine 5-phosphate => Hydrogen peroxide + Pyridoxal 5-phosphate in the cytosol. Pyridoxine 5-Phosphate Oxidase (EC 1.4.3.5), encoded by 1265677.3.1121.peg. MetaNetX MNXR4138.
- H2O + Pyridoxal 5-phosphate => phosphate + Pyridoxal in the cytosol. Pyridoxal 5-Phosphate Phosphatase (EC 3.1.3.74), encoded by 1265677.3.3757_16.peg. Rhea 20536; KEGG R00173; MetaNetX MNXR103368.
- ATP + Pyridoxal => ADP + H+ + Pyridoxal 5-phosphate in the cytosol. Pyridoxal Kinase (EC 2.7.1.35), encoded by 1265677.3.1119_11.peg or 1265677.3.2035_11.peg. Rhea 10227; KEGG R00174; MetaNetX MNXR103361.
- NAD+ + Pyridoxine 5-phosphate => H+ + NADH + Pyridoxal 5-phosphate in the cytosol. pyridoxine 5-phosphate oxidase (anaerboic (EC 1.4.3.5), no gene assigned.
- NAD+ + O-Phospho-4-hydroxy-L-threonine <=> 3-Amino-2-oxopropyl phosphate + CO2 + NADH in the cytosol. 4-(phosphonooxy)threonine:NAD oxidoreductase, encoded by WP_000448751.1 or SA58_RS11825 or SA58_RS26775.
- ATP + Pyridoxamine => ADP + H+ + Pyridoxamine 5-phosphate in the cytosol. Pyridoxamine Kinase (EC 2.7.1.35), encoded by (SA58_RS16055 or SA58_RS11880) or (SA58_RS18420 or WP_000241685.1). Rhea 25107; KEGG R02493; MetaNetX MNXR103357.
- H2O + O2 + Pyridoxamine 5-phosphate => Hydrogen peroxide + Ammonium + Pyridoxal 5-phosphate in the cytosol. Pyridoxamine 5-Phosphate Oxidase (EC 1.4.3.5), encoded by SA58_RS11890. MetaNetX MNXR84084.
- ATP + Pyridoxine => ADP + H+ + Pyridoxine 5-phosphate in the cytosol. Pyridoxine Kinase (EC 2.7.1.35), encoded by (SA58_RS16055 or SA58_RS11880) or (SA58_RS18420 or WP_000241685.1). Rhea 25111; KEGG R01909; MetaNetX MNXR103362.